# Metabolic pathways - Kryptolebias marmoratus (mangrove rivulus) (part 13 of 14)
KEGG pathway kmr01100
Organism: Kryptolebias marmoratus (mangrove rivulus) (Eukaryotes > Animals > Fishes > other Teleostei)
Projected from a reference pathway through KEGG orthologs, so not all of it need apply to this organism.

## Further reactions
* Protein lysine <=> Procollagen 5-hydroxy-L-lysine. Protein lysine + 2-Oxoglutarate + Oxygen <=> Procollagen 5-hydroxy-L-lysine + Succinate + CO2 (R03376, EC 1.14.11.4). Catalysed by procollagen-lysine,2-oxoglutarate 5-dioxygenase 1: plod1a (108250888); procollagen-lysine,2-oxoglutarate 5-dioxygenase 2: plod2 (108230460); lysyl hydroxylase/galactosyltransferase/glucosyltransferase: plod3 (108229421).
* Procollagen 5-hydroxy-L-lysine <=> 5-(D-Galactosyloxy)-L-lysine-procollagen. UDP-alpha-D-galactose + Procollagen 5-hydroxy-L-lysine <=> UDP + 5-(D-Galactosyloxy)-L-lysine-procollagen (R03380, EC 2.4.1.50). Catalysed by collagen beta-1,O-galactosyltransferase: colgalt2b (108230541), cercam (108232547), colgalt1a (108241271), 108241427; lysyl hydroxylase/galactosyltransferase/glucosyltransferase: plod3.
* L-Hydroxylysine <=> 5-Phosphooxy-L-lysine. GTP + L-Hydroxylysine <=> GDP + 5-Phosphooxy-L-lysine (R03378, EC 2.7.1.81). Catalysed by hydroxylysine kinase: hykk.2 (108234283).
* 5-Phosphooxy-L-lysine <=> L-2-Aminoadipate 6-semialdehyde. 5-Phosphooxy-L-lysine + H2O <=> L-2-Aminoadipate 6-semialdehyde + Ammonia + Orthophosphate (R10270, EC 4.2.3.134). Catalysed by 5-phosphonooxy-L-lysine phospho-lyase: phykpl (108240593).
* 1-(1-Alkenyl)-sn-glycero-3-phosphoethanolamine <=> sn-Glycero-3-phosphoethanolamine. 1-(1-Alkenyl)-sn-glycero-3-phosphoethanolamine + H2O <=> Aldehyde + sn-Glycero-3-phosphoethanolamine (R03415, EC 3.3.2.2). Catalysed by alkenylglycerophosphocholine hydrolase: tmem86a (108237572), tmem86b (108242939).
* N6,N6,N6-Trimethyl-L-lysine <=> (3S)-3-Hydroxy-N6,N6,N6-trimethyl-L-lysine. N6,N6,N6-Trimethyl-L-lysine + 2-Oxoglutarate + Oxygen <=> (3S)-3-Hydroxy-N6,N6,N6-trimethyl-L-lysine + Succinate + CO2 (R03451, EC 1.14.11.8). Catalysed by trimethyllysine dioxygenase: tmlhe (108233816).
* 1D-myo-Inositol 3,4,5,6-tetrakisphosphate <=> 1D-myo-Inositol 1,3,4,5,6-pentakisphosphate. ATP + 1D-myo-Inositol 3,4,5,6-tetrakisphosphate <=> ADP + 1D-myo-Inositol 1,3,4,5,6-pentakisphosphate (R03479, EC 2.7.1.134). Catalysed by inositol-1,3,4-trisphosphate 5/6-kinase / inositol-tetrakisphosphate 1-kinase: itpk1b.
* Phylloquinone <=> Vitamin K1 epoxide. Phylloquinone + Oxidized dithiothreitol + H2O <=> Vitamin K1 epoxide + Dithiothreitol (R03511, EC 1.17.4.4). Catalysed by vitamin-K-epoxide reductase (warfarin-sensitive): vkorc1l1 (108233845), vkorc1 (108237265).
* Vitamin K1 epoxide <=> Phylloquinol. Gla protein + Vitamin K1 epoxide + H2O <=> Gla protein precursor + Phylloquinol + CO2 + Oxygen (R05144, EC 4.1.1.90). Catalysed by vitamin K-dependent gamma-carboxylase: ggcx (108232694).
* 2-Hydroxyglutarate <=> 2-Oxoglutarate. 2-Hydroxyglutarate + FAD <=> 2-Oxoglutarate + FADH2 (R03534, EC 1.1.99.2). Catalysed by 2-hydroxyglutarate dehydrogenase: l2hgdh (108237533).
* Carbamate <=> Carbamoyl phosphate. ATP + Carbamate <=> ADP + Carbamoyl phosphate (R01395, EC 6.3.5.5). Catalysed by carbamoyl-phosphate synthase / aspartate carbamoyltransferase / dihydroorotase: cad.
* L-Selenocysteine <=> L-Alanine + Hydrogen selenide. L-Selenocysteine + Reduced acceptor <=> Hydrogen selenide + L-Alanine + Acceptor (R03599, EC 4.4.1.16). Catalysed by selenocysteine lyase: scly (108241205).
* Hydrogen selenide <=> Selenophosphoric acid. ATP + Hydrogen selenide + H2O <=> AMP + Selenophosphoric acid + Orthophosphate (R03595, EC 2.7.9.3). Catalysed by selenide, water dikinase: sephs1 (108229865), sephs3 (108249172).
* Selenophosphoric acid <=> L-Selenocysteinyl-tRNA(Sec). O-Phosphoseryl-tRNA(Sec) + Selenophosphoric acid + H2O <=> L-Selenocysteinyl-tRNA(Sec) + 2 Orthophosphate (R08224, EC 2.9.1.2). Catalysed by O-phospho-L-seryl-tRNASec:L-selenocysteinyl-tRNA synthase: sepsecs (108234877).
* Linoleate <=> Phosphatidylcholine. Phosphatidylcholine + H2O <=> 1-Acyl-sn-glycero-3-phosphocholine + Linoleate (R07064, EC 3.1.1.4). Catalysed by secretory phospholipase A2: pla2g12b, 108234954, 108234966, 108236470, pla2g12a, 108241396, pla2g10, 108247143, proca1, 108248229; phospholipase B1, membrane-associated: plb1, 108233399; cytosolic phospholipase A2: pla2g4ab, 108245365; calcium-independent phospholipase A2: pla2g6; HRAS-like suppressor 3: 108231218, 108245852.
* Glutaminyl-tRNA <=> L-Glutamine. ATP + L-Glutamine + tRNA(Gln) <=> AMP + Diphosphate + Glutaminyl-tRNA (R03652, EC 6.1.1.18). Catalysed by glutaminyl-tRNA synthetase: qars1 (108232162).
* L-Dopachrome <=> 5,6-Dihydroxyindole-2-carboxylate (R03673, EC 5.3.3.12). Catalysed by dopachrome tautomerase: dct (108239787).
* 5,6-Dihydroxyindole-2-carboxylate <=> 5,6-Indolequinone-2-carboxylic acid. 2 5,6-Dihydroxyindole-2-carboxylate + Oxygen <=> 2 5,6-Indolequinone-2-carboxylic acid + 2 H2O (R08965, EC 1.14.18.-). Catalysed by tyrosinase-related protein 1: 108234822, tyrp1b (108241576).
* 5,6-Dihydroxyindole <=> Indole-5,6-quinone. 2 5,6-Dihydroxyindole + Oxygen <=> 2 Indole-5,6-quinone + 2 H2O (R04884, EC 1.14.18.1). Catalysed by tyrosinase: 108236980, tyr.
* 2-Dehydro-3-deoxy-L-fuconate <=> L-Fuconate. L-Fuconate <=> 2-Dehydro-3-deoxy-L-fuconate + H2O (R03688, EC 4.2.1.68). Catalysed by L-fuconate dehydratase: enosf1 (108230447).
* Aminoacetone <=> Methylglyoxal. Aminoacetone + H2O + Oxygen <=> Methylglyoxal + Ammonia + Hydrogen peroxide (R02529, EC 1.4.3.21, 1.4.3.4). Catalysed by monoamine oxidase: si:ch211-127i16.2, maoa; primary-amine oxidase: aoc2.
* Linoleoyl-CoA <=> gamma-Linolenoyl-CoA. Linoleoyl-CoA + 2 Ferrocytochrome b5 + Oxygen + 2 H+ <=> gamma-Linolenoyl-CoA + 2 Ferricytochrome b5 + 2 H2O (R03814, EC 1.14.19.3). Catalysed by acyl-CoA 6-desaturase (Delta-6 desaturase): fads2 (108230083), 108230084.
* Phylloquinone <=> Phylloquinol. Phylloquinone + NADH + H+ <=> Phylloquinol + NAD+ (R03816, EC 1.6.5.2). Catalysed by NAD(P)H dehydrogenase (quinone): 108239742, 108239746, 108239747, 108239748.
* Tryparedoxin <=> Tryparedoxin disulfide. 2'-Deoxyribonucleoside diphosphate + Tryparedoxin disulfide + H2O <=> Ribonucleoside diphosphate + Tryparedoxin (R08363, EC 1.17.4.1). Catalysed by ribonucleoside-diphosphate reductase subunit M1: 108240955, 108248264; ribonucleoside-diphosphate reductase subunit M2: rrm2b, 108249673, 108249677.
* Protein lysine <=> Protein N6-methyl-L-lysine. Protein lysine + S-Adenosyl-L-methionine <=> Protein N6-methyl-L-lysine + S-Adenosyl-L-homocysteine (R03875, EC 2.1.1.354, 2.1.1.355, 2.1.1.356, 2.1.1.357, 2.1.1.359, 2.1.1.360, 2.1.1.361, 2.1.1.364, 2.1.1.367, 2.1.1.370, 2.1.1.371, 2.1.1.60). Catalysed by [histone H3]-lysine9 N-methyltransferase (ecotropic virus integration site 1 protein): mecom (108240489); [histone H3]-lysine4 N-trimethyltransferase ASH1L: ash1l (108240202), 108241069; [histone H3]-lysine4 N-trimethyltransferase MLL1: kmt2a (108246035); [histone H3]-lysine4 N-trimethyltransferase MLL2: kmt2d (108235223); [histone H3]-lysine4 N-trimethyltransferase MLL3: kmt2cb (108239632), 108251294; [histone H3]-lysine4 N-trimethyltransferase MLL5: kmt2e (108233216); [histone H3]-lysine9 N-trimethyltransferase SUV39H: 108231967; [histone H3]-lysine9 N-trimethyltransferase EHMT: ehmt2 (108243867), ehmt1b (108249279), ehmt1a (108251110); [histone H3]-lysine4 N-trimethyltransferase SETD1: setd1ba (108232668), setd1a (108237760); [histone H3]-lysine36 N-trimethyltransferase: setd2 (108241998); [histone H3]-lysine36 N-dimethyltransferase NSD2: nsd2 (108249929); [histone H3]-lysine4 N-dimethyltransferase / [histone H3]-lysine27 N-dimethyltransferase: nsd3 (108233751); [histone H3]-lysine4/36 N-trimethyltransferase SMYD: smyd1b (108233777), smyd3 (108237316), smyd2a (108237363), 108240106, smyd1a (108250318); [histone H3]-lysine79 N-trimethyltransferase: dot1l (108230786); [histone H4]-lysine20 N-methyltransferase SETD8: kmt5ab (108234482), kmt5aa (108248169); [histone H3]-lysine27 N-trimethyltransferase EZH2: ezh2 (108249555); [histone H3]-lysine4 N-methyltransferase: setd7 (108240006); [histone H3]-lysine9 N-trimethyltransferase PRDM2: prdm2b (108231376), prdm2a (108236789); [histone H3]-lysine36 N-dimethyltransferase SETMAR: setmar (108244389); [histone H3]-lysine4 N-trimethyltransferase MLL4: kmt2ba (108240680), kmt2bb (108241999); [histone H3]-lysine36 N-dimethyltransferase NSD1: nsd1b (108238064), nsd1a (108240580); [histone H3]-lysine27 N-trimethyltransferase EZH1: ezh1 (108243802); [histone H3]-lysine9 N-trimethyltransferase SETDB2: setdb2 (108228258); calmodulin-lysine N-methyltransferase: camkmt (108245148); [histone H4]-lysine20 N-methyltransferase PRDM6: prdm6 (108245860); [histone H3]-lysine4 N-trimethyltransferase PRDM7/9: 108246144; [histone H3]-lysine9 N-methyltransferase: prdm16 (108236815).
* Protein N6-methyl-L-lysine <=> Protein N6,N6-dimethyl-L-lysine. S-Adenosyl-L-methionine + Protein N6-methyl-L-lysine <=> S-Adenosyl-L-homocysteine + Protein N6,N6-dimethyl-L-lysine (R04866, EC 2.1.1.354, 2.1.1.355, 2.1.1.356, 2.1.1.357, 2.1.1.359, 2.1.1.360, 2.1.1.362, 2.1.1.370, 2.1.1.371, 2.1.1.60). Catalysed by [histone H3]-lysine4 N-trimethyltransferase ASH1L: ash1l, 108241069; [histone H3]-lysine4 N-trimethyltransferase MLL1: kmt2a; [histone H3]-lysine4 N-trimethyltransferase MLL2: kmt2d; [histone H3]-lysine4 N-trimethyltransferase MLL3: kmt2cb, 108251294; [histone H3]-lysine4 N-trimethyltransferase MLL5: kmt2e; [histone H3]-lysine9 N-trimethyltransferase SUV39H: 108231967; [histone H3]-lysine9 N-trimethyltransferase EHMT: ehmt2, ehmt1b, ehmt1a; [histone H3]-lysine4 N-trimethyltransferase SETD1: setd1ba, setd1a; [histone H3]-lysine36 N-trimethyltransferase: setd2; [histone H3]-lysine36 N-dimethyltransferase NSD2: nsd2; [histone H3]-lysine4 N-dimethyltransferase / [histone H3]-lysine27 N-dimethyltransferase: nsd3; [histone H3]-lysine4/36 N-trimethyltransferase SMYD: smyd1b, smyd3, smyd2a, 108240106, smyd1a; [histone H3]-lysine79 N-trimethyltransferase: dot1l; [histone H4]-N-methyl-L-lysine20 N-methyltransferase: kmt5c (108237783), kmt5b (108250521); [histone H3]-lysine27 N-trimethyltransferase EZH2: ezh2; [histone H3]-lysine9 N-trimethyltransferase PRDM2: prdm2b, prdm2a; [histone H3]-lysine36 N-dimethyltransferase SETMAR: setmar; [histone H3]-lysine4 N-trimethyltransferase MLL4: kmt2ba, kmt2bb; [histone H3]-lysine36 N-dimethyltransferase NSD1: nsd1b, nsd1a; [histone H3]-lysine27 N-trimethyltransferase EZH1: ezh1; [histone H3]-lysine9 N-trimethyltransferase SETDB2: setdb2; calmodulin-lysine N-methyltransferase: camkmt; [histone H3]-lysine4 N-trimethyltransferase PRDM7/9: 108246144.
* Protein N6,N6-dimethyl-L-lysine <=> Protein N6,N6,N6-trimethyl-L-lysine. S-Adenosyl-L-methionine + Protein N6,N6-dimethyl-L-lysine <=> S-Adenosyl-L-homocysteine + Protein N6,N6,N6-trimethyl-L-lysine (R04867, EC 2.1.1.354, 2.1.1.355, 2.1.1.356, 2.1.1.359, 2.1.1.360, 2.1.1.366, 2.1.1.60). Catalysed by [histone H3]-lysine4 N-trimethyltransferase ASH1L: ash1l, 108241069; [histone H3]-lysine4 N-trimethyltransferase MLL1: kmt2a; [histone H3]-lysine4 N-trimethyltransferase MLL2: kmt2d; [histone H3]-lysine4 N-trimethyltransferase MLL3: kmt2cb, 108251294; [histone H3]-lysine4 N-trimethyltransferase MLL5: kmt2e; [histone H3]-lysine9 N-trimethyltransferase SUV39H: 108231967; [histone H3]-lysine9 N-trimethyltransferase EHMT: ehmt2, ehmt1b, ehmt1a; [histone H3]-N6,N6-dimethyl-lysine9 N-methyltransferase: setdb1b (108241152); [histone H3]-lysine4 N-trimethyltransferase SETD1: setd1ba, setd1a; [histone H3]-lysine36 N-trimethyltransferase: setd2; [histone H3]-lysine36 N-dimethyltransferase NSD2: nsd2; [histone H3]-lysine4 N-dimethyltransferase / [histone H3]-lysine27 N-dimethyltransferase: nsd3; [histone H3]-lysine4/36 N-trimethyltransferase SMYD: smyd1b, smyd3, smyd2a, 108240106, smyd1a; [histone H3]-lysine79 N-trimethyltransferase: dot1l; [histone H3]-lysine27 N-trimethyltransferase EZH2: ezh2; [histone H3]-lysine9 N-trimethyltransferase PRDM2: prdm2b, prdm2a; [histone H3]-lysine4 N-trimethyltransferase MLL4: kmt2ba, kmt2bb; [histone H3]-lysine36 N-dimethyltransferase NSD1: nsd1b, nsd1a; [histone H3]-lysine27 N-trimethyltransferase EZH1: ezh1; [histone H3]-lysine9 N-trimethyltransferase SETDB2: setdb2; calmodulin-lysine N-methyltransferase: camkmt; [histone H3]-lysine4 N-trimethyltransferase PRDM7/9: 108246144.
* Glutaminyl-tRNA <=> L-Glutamyl-tRNA(Gln). Glutaminyl-tRNA + L-Glutamate + Orthophosphate + ADP <=> L-Glutamyl-tRNA(Gln) + L-Glutamine + ATP + H2O (R03905, EC 6.3.5.7). Catalysed by aspartyl-tRNA(Asn)/glutamyl-tRNA(Gln) amidotransferase subunit A: qrsl1 (108245092); aspartyl-tRNA(Asn)/glutamyl-tRNA(Gln) amidotransferase subunit B: gatb (108236354); aspartyl-tRNA(Asn)/glutamyl-tRNA(Gln) amidotransferase subunit C: gatc (108234464).
* Chondroitin <=> Dermatan (R04104, EC 5.1.3.19). Catalysed by chondroitin-glucuronate 5-epimerase: 108230495, dse (108245670).
* 3-Hydroxyisovaleryl-CoA <=> 3-Methylcrotonyl-CoA. 3-Hydroxyisovaleryl-CoA <=> 3-Methylcrotonyl-CoA + H2O (R04137, EC 4.2.1.17). Catalysed by enoyl-CoA hydratase: echs1; enoyl-CoA hydratase / 3-hydroxyacyl-CoA dehydrogenase / 3,2-trans-enoyl-CoA isomerase: ehhadh; enoyl-CoA hydratase / long-chain 3-hydroxyacyl-CoA dehydrogenase: hadhab.
* 2-Acyl-1-alkyl-sn-glycero-3-phosphate <=> 1-Alkyl-2-acylglycerol. 2-Acyl-1-alkyl-sn-glycero-3-phosphate + H2O <=> 1-Alkyl-2-acylglycerol + Orthophosphate (R04162, EC 3.1.3.4). Catalysed by phospholipid phosphatase: plpp2b, plpp1a, plpp2a, 108233558, 108238297, ppap2d, 108241453, plpp3.
* Globoside <=> alpha-D-Galactosyl-(1->4)-beta-D-galactosyl-(1->4)-beta-D-glucosyl-(1<->1)-ceramide. alpha-D-Galactosyl-(1->4)-beta-D-galactosyl-(1->4)-beta-D-glucosyl-(1<->1)-ceramide + N-Acetyl-D-galactosamine <=> Globoside + H2O (R04184, EC 3.2.1.52). Catalysed by hexosaminidase: hexa, hexb.
* alpha-D-Galactosyl-(1->4)-beta-D-galactosyl-(1->4)-beta-D-glucosyl-(1<->1)-ceramide <=> Lactosylceramide. alpha-D-Galactosyl-(1->4)-beta-D-galactosyl-(1->4)-beta-D-glucosyl-(1<->1)-ceramide + H2O <=> D-Galactose + Lactosylceramide (R03618, EC 3.2.1.22). Catalysed by alpha-galactosidase: gla.
* (2S,3S)-3-Hydroxy-2-methylbutanoyl-CoA <=> 2-Methylacetoacetyl-CoA. (2S,3S)-3-Hydroxy-2-methylbutanoyl-CoA + NAD+ <=> 2-Methylacetoacetyl-CoA + NADH + H+ (R04203, EC 1.1.1.178, 1.1.1.35). Catalysed by 3-hydroxyacyl-CoA dehydrogenase: hadh; enoyl-CoA hydratase / 3-hydroxyacyl-CoA dehydrogenase / 3,2-trans-enoyl-CoA isomerase: ehhadh; 3-hydroxyacyl-CoA dehydrogenase / 3-hydroxy-2-methylbutyryl-CoA dehydrogenase: hsd17b10 (108230534).
* (2S,3S)-3-Hydroxy-2-methylbutanoyl-CoA <=> 2-Methylbut-2-enoyl-CoA. (2S,3S)-3-Hydroxy-2-methylbutanoyl-CoA <=> 2-Methylbut-2-enoyl-CoA + H2O (R04204, EC 4.2.1.17). Catalysed by enoyl-CoA hydratase: echs1; enoyl-CoA hydratase / 3-hydroxyacyl-CoA dehydrogenase / 3,2-trans-enoyl-CoA isomerase: ehhadh; enoyl-CoA hydratase / long-chain 3-hydroxyacyl-CoA dehydrogenase: hadhab.
* 2-Methylbut-2-enoyl-CoA <=> (S)-2-Methylbutanoyl-CoA. (S)-2-Methylbutanoyl-CoA + Acceptor <=> 2-Methylbut-2-enoyl-CoA + Reduced acceptor (R03172, EC 1.3.8.1, 1.3.8.5, 1.3.8.7). Catalysed by butyryl-CoA dehydrogenase: acads; acyl-CoA dehydrogenase: acadm; short-chain 2-methylacyl-CoA dehydrogenase: acadsb.
* 2-Aminoethylphosphonate <=> CMP-2-aminoethylphosphonate. CTP + 2-Aminoethylphosphonate <=> Diphosphate + CMP-2-aminoethylphosphonate (R04247, EC 2.7.7.14). Catalysed by ethanolamine-phosphate cytidylyltransferase: pcyt2, 108241255.
* CMP-2-aminoethylphosphonate <=> Diacylglyceryl-2-aminoethylphosphonate. CMP-2-aminoethylphosphonate + 1,2-Diacyl-sn-glycerol <=> CMP + Diacylglyceryl-2-aminoethylphosphonate (R04920, EC 2.7.8.1). Catalysed by ethanolaminephosphotransferase: selenoi; choline/ethanolamine phosphotransferase: cept1b.
* trans-3-Hydroxy-L-proline <=> 1-Pyrroline-2-carboxylate. trans-3-Hydroxy-L-proline <=> 1-Pyrroline-2-carboxylate + H2O (R04374, EC 4.2.1.77). Catalysed by trans-L-3-hydroxyproline dehydratase: 108240087.
* 1-(1-Alkenyl)-sn-glycero-3-phosphoethanolamine <=> O-1-Alk-1-enyl-2-acyl-sn-glycero-3-phosphoethanolamine. Acyl-CoA + 1-(1-Alkenyl)-sn-glycero-3-phosphoethanolamine <=> CoA + O-1-Alk-1-enyl-2-acyl-sn-glycero-3-phosphoethanolamine (R04413, EC 2.3.1.121). Catalysed by lysophospholipid acyltransferase: lpcat4.
* O-1-Alk-1-enyl-2-acyl-sn-glycero-3-phosphoethanolamine <=> 1-Alkyl-2-acylglycerophosphoethanolamine. 1-Alkyl-2-acylglycerophosphoethanolamine + 2 Ferrocytochrome b5 + Oxygen + 2 H+ <=> O-1-Alk-1-enyl-2-acyl-sn-glycero-3-phosphoethanolamine + 2 Ferricytochrome b5 + 2 H2O (R04571, EC 1.14.19.77). Catalysed by plasmanylethanolamine desaturase: peds1b (108249565), peds1a (108251456).
* O-1-Alk-1-enyl-2-acyl-sn-glycero-3-phosphoethanolamine <=> 1-Alkenyl-2-acylglycerol. O-1-Alk-1-enyl-2-acyl-sn-glycero-3-phosphoethanolamine + CMP <=> 1-Alkenyl-2-acylglycerol + CDP-ethanolamine (R07384, EC 2.7.8.1). Catalysed by ethanolaminephosphotransferase: selenoi; choline/ethanolamine phosphotransferase: cept1b.
* O-1-Alk-1-enyl-2-acyl-sn-glycero-3-phosphoethanolamine <=> 2-Acyl-1-(1-alkenyl)-sn-glycero-3-phosphate. O-1-Alk-1-enyl-2-acyl-sn-glycero-3-phosphoethanolamine + H2O <=> 2-Acyl-1-(1-alkenyl)-sn-glycero-3-phosphate + Ethanolamine (R07385, EC 3.1.4.4). Catalysed by phospholipase D1/2: 108248262, 108248273, pld1b, pld1a; phospholipase D3/4: 108236564, pld3, pld7.
* Phosphatidylinositol-3,4,5-trisphosphate <=> 1-Phosphatidyl-D-myo-inositol 4,5-bisphosphate. Phosphatidylinositol-3,4,5-trisphosphate + H2O <=> 1-Phosphatidyl-D-myo-inositol 4,5-bisphosphate + Orthophosphate (R04513, EC 3.1.3.67). Catalysed by phosphatidylinositol-3,4,5-trisphosphate 3-phosphatase and dual-specificity protein phosphatase PTEN: ptenb, 108245338.
* Phosphatidylinositol-3,4,5-trisphosphate <=> 1-Phosphatidyl-D-myo-inositol 4,5-bisphosphate. ATP + 1-Phosphatidyl-D-myo-inositol 4,5-bisphosphate <=> ADP + Phosphatidylinositol-3,4,5-trisphosphate (R04545, EC 2.7.1.153). Catalysed by phosphatidylinositol-4,5-bisphosphate 3-kinase catalytic subunit alpha/beta/delta: pik3cd (108236692), 108238323, 108238424, pik3cb (108239366), zgc:158659 (108248584); phosphatidylinositol-4,5-bisphosphate 3-kinase catalytic subunit gamma: si:rp71-17i16.5 (108233022), pik3cg (108249075).
* D-Galactosyl-N-acetyl-D-galactosaminyl-(N-acetylneuraminyl)-D-galactosyl-D-glucosylceramide <=> N-Acetyl-D-galactosaminyl-(N-acetylneuraminyl)-D-galactosyl-D-glucosylceramide. D-Galactosyl-N-acetyl-D-galactosaminyl-(N-acetylneuraminyl)-D-galactosyl-D-glucosylceramide + H2O <=> N-Acetyl-D-galactosaminyl-(N-acetylneuraminyl)-D-galactosyl-D-glucosylceramide + D-Galactose (R04633, EC 3.2.1.23). Catalysed by beta-galactosidase: glb1.
* N-Acetyl-D-galactosaminyl-(N-acetylneuraminyl)-D-galactosyl-D-glucosylceramide <=> GM3. N-Acetyl-D-galactosaminyl-(N-acetylneuraminyl)-D-galactosyl-D-glucosylceramide + H2O <=> GM3 + N-Acetyl-D-galactosamine (R04586, EC 3.2.1.52). Catalysed by hexosaminidase: hexa, hexb.
* GM3 <=> Lactosylceramide. Lactosylceramide + N-Acetylneuraminate <=> GM3 + H2O (R03491, EC 3.2.1.18). Catalysed by sialidase-1: 108238303, 108238467; sialidase-2/3/4: neu4, 108244346, 108245233, 108245377.
* 17alpha,21-Dihydroxy-5beta-pregnane-3,11,20-trione <=> Cortisone. 17alpha,21-Dihydroxy-5beta-pregnane-3,11,20-trione + NADP+ <=> Cortisone + NADPH + H+ (R02893, EC 1.3.1.3). Catalysed by 3-oxo-5-beta-steroid 4-dehydrogenase: 108240983, 108250100.
* Dihydrocortisol <=> Cortisol. Dihydrocortisol + NADP+ <=> Cortisol + NADPH + H+ (R02841, EC 1.3.1.3). Catalysed by 3-oxo-5-beta-steroid 4-dehydrogenase: 108240983, 108250100.
* 21-Deoxycortisol <=> 11beta-Hydroxyprogesterone. 21-Deoxycortisol + [Oxidized NADPH---hemoprotein reductase] + H2O <=> 11beta-Hydroxyprogesterone + [Reduced NADPH---hemoprotein reductase] + Oxygen (R04852, EC 1.14.14.19). Catalysed by steroid 17alpha-monooxygenase / 17alpha-hydroxyprogesterone deacetylase: cyp17a1, 108251556.
* 5-Hydroxyindoleacetaldehyde <=> 5-Hydroxyindoleacetate. 5-Hydroxyindoleacetaldehyde + NAD+ + H2O <=> 5-Hydroxyindoleacetate + H+ + NADH (R04903, EC 1.2.1.3). Catalysed by aldehyde dehydrogenase (NAD+): aldh3a2b, 108239344, 108239348, 108249480, aldh16a1; aldehyde dehydrogenase family 9 member A1: aldh9a1b, aldh9a1a.1; aldehyde dehydrogenase family 7 member A1: aldh7a1.
* 5-Hydroxykynurenamine <=> 4,6-Dihydroxyquinoline. 5-Hydroxykynurenamine + H2O + Oxygen <=> 4,6-Dihydroxyquinoline + Ammonia + Hydrogen peroxide + H2O (R04908, EC 1.4.3.4). Catalysed by monoamine oxidase: si:ch211-127i16.2, maoa.
* 5-Hydroxykynurenamine <=> 5-Hydroxykynurenine. 5-Hydroxykynurenamine + CO2 <=> 5-Hydroxykynurenine (R04909, EC 4.1.1.28). Catalysed by aromatic-L-amino-acid/L-tryptophan decarboxylase: ddc.
* Se-Methyl-L-selenocysteine <=> Methaneselenol. Se-Methyl-L-selenocysteine + H2O <=> Pyruvate + Ammonia + Methaneselenol (R09366, EC 4.4.1.1, 4.4.1.13). Catalysed by kynurenine---oxoglutarate transaminase / cysteine-S-conjugate beta-lyase / glutamine---phenylpyruvate transaminase: kyat1, 108241208; cystathionine gamma-lyase: cth.
* L-Selenocystathionine <=> Selenohomocysteine. L-Selenocystathionine + H2O <=> Selenohomocysteine + Ammonia + Pyruvate (R04941, EC 4.4.1.13). Catalysed by kynurenine---oxoglutarate transaminase / cysteine-S-conjugate beta-lyase / glutamine---phenylpyruvate transaminase: kyat1, 108241208.
* Selenohomocysteine <=> L-Selenomethionine. Selenohomocysteine + 5-Methyltetrahydropteroyltri-L-glutamate <=> L-Selenomethionine + Tetrahydropteroyltri-L-glutamate (R09365, EC 2.1.1.13). Catalysed by 5-methyltetrahydrofolate--homocysteine methyltransferase: mtr.
* L-Selenomethionine <=> Methaneselenol. L-Selenomethionine + H2O <=> Methaneselenol + Ammonia + 2-Oxobutanoate (R04770, EC 4.4.1.1). Catalysed by cystathionine gamma-lyase: cth.
* L-Selenomethionine <=> Selenomethionyl-tRNA(Met). ATP + L-Selenomethionine + tRNA(Met) <=> AMP + Diphosphate + Selenomethionyl-tRNA(Met) (R04773, EC 6.1.1.10). Catalysed by methionyl-tRNA synthetase: mars2 (108231308), mars1 (108231474).
* D-Urobilinogen <=> Bilirubin beta-diglucuronide. Bilirubin beta-diglucuronide + 2 H2O + 3 Reduced acceptor <=> D-Urobilinogen + 2 D-Glucuronate + 3 Acceptor (R04979, EC 3.2.1.31). Catalysed by beta-glucuronidase: 108233834, 108233835.
* GA1 <=> GA2. GA1 + H2O <=> GA2 + D-Galactose (R05112, EC 3.2.1.23). Catalysed by beta-galactosidase: glb1.
* GA2 <=> Lactosylceramide. GA2 + H2O <=> Lactosylceramide + N-Acetyl-D-galactosamine (R03492, EC 3.2.1.52). Catalysed by hexosaminidase: hexa, hexb.
* trans-3-Chloroacrylic acid <=> trans-3-Chloroallyl aldehyde. trans-3-Chloroallyl aldehyde + H2O <=> trans-3-Chloroacrylic acid + 2 H+ (R05237, EC 1.2.1.3). Catalysed by aldehyde dehydrogenase (NAD+): aldh3a2b, 108239344, 108239348, 108249480, aldh16a1.
* trans-3-Chloroallyl aldehyde <=> trans-3-Chloro-2-propene-1-ol. trans-3-Chloro-2-propene-1-ol + NAD+ <=> trans-3-Chloroallyl aldehyde + NADH + H+ (R05233, EC 1.1.1.1). Catalysed by S-(hydroxymethyl)glutathione dehydrogenase / alcohol dehydrogenase: 108236667, 108236668, 108241772, 108241773, 108241776, 108241777.
* cis-3-Chloroacrylic acid <=> cis-3-Chloroallyl aldehyde. cis-3-Chloroallyl aldehyde + H2O <=> cis-3-Chloroacrylic acid + 2 H+ (R05238, EC 1.2.1.3). Catalysed by aldehyde dehydrogenase (NAD+): aldh3a2b, 108239344, 108239348, 108249480, aldh16a1.
* cis-3-Chloroallyl aldehyde <=> cis-3-Chloro-2-propene-1-ol. cis-3-Chloro-2-propene-1-ol + NAD+ <=> cis-3-Chloroallyl aldehyde + NADH + H+ (R05234, EC 1.1.1.1). Catalysed by S-(hydroxymethyl)glutathione dehydrogenase / alcohol dehydrogenase: 108236667, 108236668, 108241772, 108241773, 108241776, 108241777.
* Chloroacetic acid <=> Chloroacetaldehyde. Chloroacetaldehyde + NAD+ + H2O <=> Chloroacetic acid + NADH + H+ (R05286, EC 1.2.1.3). Catalysed by aldehyde dehydrogenase (NAD+): aldh3a2b, 108239344, 108239348, 108249480, aldh16a1.
* cis-2-Chloro-4-carboxymethylenebut-2-en-1,4-olide <=> 2-Chloromaleylacetate. cis-2-Chloro-4-carboxymethylenebut-2-en-1,4-olide + H2O <=> 2-Chloromaleylacetate (R05511, EC 3.1.1.45). Catalysed by carboxymethylenebutenolidase: cmbl.
* Reduced riboflavin <=> Riboflavin. Reduced riboflavin + NADP+ <=> Riboflavin + NADPH + H+ (R05707, EC 1.5.1.30). Catalysed by biliverdin reductase / flavin reductase: blvrb.
* 1-Phosphatidyl-1D-myo-inositol 3,5-bisphosphate <=> 1-Phosphatidyl-1D-myo-inositol 3-phosphate. ATP + 1-Phosphatidyl-1D-myo-inositol 3-phosphate <=> ADP + 1-Phosphatidyl-1D-myo-inositol 3,5-bisphosphate (R05802, EC 2.7.1.150). Catalysed by 1-phosphatidylinositol-3-phosphate 5-kinase: pikfyve (108238853).
* Sialyl-Tn antigen <=> Tn antigen. CMP-N-acetylneuraminate + Tn antigen <=> CMP + Sialyl-Tn antigen (R05911, EC 2.4.3.3). Catalysed by alpha-N-acetylgalactosaminide alpha-2,6-sialyltransferase (sialyltransferase 7A): 108246104, 108246110, 108249294.
* GT1aalpha <=> GD1a. CMP-N-acetylneuraminate + GD1a <=> CMP + GT1aalpha (R05945). Catalysed by N-acetylgalactosaminide alpha-2,6-sialyltransferase (sialyltransferase 7F): st6galnac6 (108231065).
* GQ1balpha <=> GT1b. CMP-N-acetylneuraminate + GT1b <=> CMP + GQ1balpha (R05951). Catalysed by N-acetylgalactosaminide alpha-2,6-sialyltransferase (sialyltransferase 7F): st6galnac6.
* GD1a <=> GM1b. CMP-N-acetylneuraminate + GM1b <=> CMP + GD1a (R05959, EC 2.4.3.7). Catalysed by N-acetylgalactosaminide alpha-2,6-sialyltransferase (sialyltransferase 7C): st6galnac3; N-acetylgalactosaminide alpha-2,6-sialyltransferase (sialyltransferase 7D): st6galnac4; N-acetylgalactosaminide alpha-2,6-sialyltransferase (sialyltransferase 7E): st6galnac5b (108230567), st6galnac5a (108232923); N-acetylgalactosaminide alpha-2,6-sialyltransferase (sialyltransferase 7F): st6galnac6.
* Forssman antigen <=> Globoside. UDP-N-acetyl-D-galactosamine + Globoside <=> UDP + Forssman antigen (R05965, EC 2.4.1.88). Catalysed by globoside alpha-N-acetylgalactosaminyltransferase: 108228886, 108239823, 108251530.
* Forssman antigen <=> Globoside. H2O + Forssman antigen <=> N-Acetyl-D-galactosamine + Globoside (R05966, EC 3.2.1.49). Catalysed by alpha-N-acetylgalactosaminidase: naga (108247662).
* Sialyl-3-paragloboside <=> IV3NeuAc,III3Fuc-nLc4Cer. GDP-L-fucose + Sialyl-3-paragloboside <=> GDP + IV3NeuAc,III3Fuc-nLc4Cer (R06075, EC 2.4.1.-). Catalysed by galactoside alpha-1,3-fucosyltransferase 4: 108240894; galactoside alpha-1,3-fucosyltransferase 7: fut7 (108232635).
* L-Allothreonine <=> Glycine. L-Allothreonine <=> Glycine + Acetaldehyde (R06171, EC 4.1.2.48). Catalysed by threonine aldolase: tha1.
* 20-HETE <=> Arachidonate. Arachidonate + [Reduced NADPH---hemoprotein reductase] + Oxygen <=> 20-HETE + [Oxidized NADPH---hemoprotein reductase] + H2O (R07041, EC 1.14.14.80). Catalysed by long-chain fatty acid omega-monooxygenase: cyp2u1 (108233799).
* 11H-14,15-EETA <=> 15(S)-HPETE. 15(S)-HPETE <=> 11H-14,15-EETA (R07043, EC 1.14.14.1). Catalysed by cytochrome P450 family 2 subfamily J: 108230681, 108230682, 108230683, 108230684, 108230685.
* 15(S)-HPETE <=> Arachidonate. Arachidonate + Oxygen <=> 15(S)-HPETE (R01593, EC 1.13.11.33). Catalysed by arachidonate 15-lipoxygenase (second type) / 8-lipoxygenase (S-type): 108245609, 108248081, 108248088.
* 15(S)-HPETE <=> (15S)-15-Hydroxy-5,8,11-cis-13-trans-eicosatetraenoate. 2 Glutathione + 15(S)-HPETE <=> Glutathione disulfide + (15S)-15-Hydroxy-5,8,11-cis-13-trans-eicosatetraenoate + H2O (R07035, EC 1.11.1.12). Catalysed by phospholipid-hydroperoxide glutathione peroxidase: gpx4a, 108239424.
* 15(S)-HPETE <=> 15H-11,12-EETA (R07042, EC 1.14.14.1). Catalysed by cytochrome P450 family 2 subfamily J: 108230681, 108230682, 108230683, 108230684, 108230685.
* 15H-11,12-EETA <=> 11,12,15-THETA. 15H-11,12-EETA + H2O <=> 11,12,15-THETA (R07044, EC 1.14.14.1). Catalysed by cytochrome P450 family 2 subfamily J: 108230681, 108230682, 108230683, 108230684, 108230685.
